Organism: Bos taurus
Category: Metabolite Pathway / Metabolic
Propagated by homology from SMP0021063

Summary:
A triglyceride (TG, triacylglycerol, TAG, or triacylglyceride) is an ester derived from glycerol and three fatty acids. Triglycerides are the main constituents of body fat in humans and other animals, as well as vegetable fat. They are also present in the blood to enable the bidirectional transference of adipose fat and blood glucose from the liver, and are a major component of human skin oils. (Wikipedia) De novo biosynthesis of triglycerides is also known as the phosphatidic acid pathway, and it is mainly associated with the liver and adipose tissue. All membrane-localized enzymes are coloured dark green in the image. First, dihydroxyacetone phosphate (or glycerone phosphate) from glycolysis is used by the cytosolic enzyme glycerol-3-phosphate dehydrogenase [NAD(+)] to synthesize sn-glycerol 3-phosphate. Second, the mitochondrial outer membrane enzyme glycerol-3-phosphate acyltransferase esterifies an acyl-group to the sn-1 position of sn-glycerol 3-phosphate to form 1-acyl-sn-glycerol 3-phosphate (lysophosphatidic acid or LPA). The next three steps are localized to the endoplasmic reticulum membrane. The enzyme 1-acyl-sn-glycerol-3-phosphate acyltransferase converts LPA into phosphatidic acid (1,2-diacyl-sn-glycerol 3-phosphate) by esterifying an acyl-group to the sn-2 position of the glycerol backbone. Next, magnesium-dependent phosphatidate phosphatase catalyzes the conversion of phosphatidic acid into diacylglycerol. Last, the enzyme diacylglycerol O-acyltransferase synthesizes triacylglycerol from diacylglycerol and a fatty acyl-CoA.

Proteins:
Glycerol-3-phosphate dehydrogenase [NAD(+)], cytoplasmic (GPD1, Q5EA88)

Metabolites:
Coenzyme A; DG(14:1(9Z)/18:3(9Z,12Z,15Z)/0:0); Dihydroxyacetone phosphate; Glycerol 3-phosphate; Hydrogen Ion; LysoPA(14:1(9Z)/0:0); Myristoleoyl-CoA; NAD; NADH; Oleoyl-CoA; PA(14:1(9Z)/18:3(9Z,12Z,15Z)); Phosphate; TG(14:1(9Z)/18:3(9Z,12Z,15Z)/18:1(9Z)); Water; α-Linolenoyl-CoA

Reactions among these elements:
1. Dihydroxyacetone phosphate + NADH => Glycerol 3-phosphate + NAD; catalysed by Glycerol-3-phosphate dehydrogenase [NAD(+)], cytoplasmic (GPD1)
2. Myristoleoyl-CoA + Glycerol 3-phosphate => Coenzyme A + LysoPA(14:1(9Z)/0:0); catalysed by Glycerol-3-phosphate acyltransferase (GNPAT)
3. LysoPA(14:1(9Z)/0:0) + α-Linolenoyl-CoA => Coenzyme A + PA(14:1(9Z)/18:3(9Z,12Z,15Z)); catalysed by 1-Acyl-sn-glycerol-3-phosphate acyltransferase (AGPAT1)
4. PA(14:1(9Z)/18:3(9Z,12Z,15Z)) + Water => DG(14:1(9Z)/18:3(9Z,12Z,15Z)/0:0) + Phosphate; catalysed by Phosphatidate phosphatase
5. DG(14:1(9Z)/18:3(9Z,12Z,15Z)/0:0) + Oleoyl-CoA => TG(14:1(9Z)/18:3(9Z,12Z,15Z)/18:1(9Z)) + Coenzyme A; catalysed by Diacylglycerol O-acyltransferase

References:
PMID 16305752, PMID 16276094, PMID 11860120, PMID 19393038, PMID 11827942, PMID 12077321

Pathway: De Novo Triacylglycerol Biosynthesis TG(14:1(9Z)/18:3(9Z,12Z,15Z)/18:1(9Z)) (SMP0154350)